Vitamin B2 metabolism in Sarcina nov ERR1022371
Subsystem of AGORA2 Sarcina nov ERR1022371, a genome-scale metabolic model of Sarcina nov ERR1022371, version 2.01. It holds 10 reactions and 8 genes.

1. 3,4-Dihydroxy-2-butanone-4-phosphate synthase, EC 4.1.99.12
   D-ribulose 5-phosphate(2-) => 3,4-dihydroxy-2-butanone 4-phosphate + Formate + H+  (cytosol)
   Genes: ERR1022371.contigs.RAST.CDS.1302 and ERR1022371.contigs.RAST.CDS.1302

2. riboflavin synthase, EC 2.5.1.9
   4-(1-D-Ribitylamino)-5-aminouracil + 3,4-dihydroxy-2-butanone 4-phosphate => 6,7-Dimethyl-8-(1-D-ribityl)lumazine + 2 H2O + phosphate  (cytosol)
   Genes: ERR1022371.contigs.RAST.CDS.1303

3. riboflavin synthase, EC 2.5.1.9
   2 6,7-Dimethyl-8-(1-D-ribityl)lumazine => 4-(1-D-Ribitylamino)-5-aminouracil + Riboflavin  (cytosol)
   Genes: ERR1022371.contigs.RAST.CDS.1301

4. Riboflavin Kinase, EC 2.7.1.26
   ATP + Riboflavin => ADP + FMN + H+  (cytosol)
   Genes: ERR1022371.contigs.RAST.CDS.2405 and ERR1022371.contigs.RAST.CDS.2405

5. FMN Adenylyltransferase, EC 2.7.7.2
   ATP + FMN + H+ => FAD + Diphosphate  (cytosol)
   Genes: ERR1022371.contigs.RAST.CDS.2405 and ERR1022371.contigs.RAST.CDS.2405

6. GTP cyclohydrolase II, EC 3.5.4.25
   GTP + 3 H2O => 2,5-Diamino-6-hydroxy-4-(5-phosphoribosylamino)-pyrimidine + Formate + 2 H+ + Diphosphate  (cytosol)
   Genes: ERR1022371.contigs.RAST.CDS.1302

7. diaminohydroxyphosphoribosylaminopyrimidine deaminase, EC 3.5.4.26
   2,5-Diamino-6-hydroxy-4-(5-phosphoribosylamino)-pyrimidine + H2O + H+ => 5-Amino-6-(5-phosphoribosylamino)uracil + Ammonium  (cytosol)
   Genes: ERR1022371.contigs.RAST.CDS.1300 and ERR1022371.contigs.RAST.CDS.1300

8. 5-amino-6-(5-phosphoribosylamino)uracil reductase, EC 1.1.1.193
   5-Amino-6-(5-phosphoribosylamino)uracil + H+ + NADPH => 5-Amino-6-(5-phosphoribitylamino)uracil + NADP+  (cytosol)
   Genes: ERR1022371.contigs.RAST.CDS.1300

9. GTP diphosphokinase, EC 2.7.6.5
   ATP + GTP => AMP + Guanosine 3-diphosphate 5-triphosphate + H+  (cytosol)
   Genes: ERR1022371.contigs.RAST.CDS.2636 or ERR1022371.contigs.RAST.CDS.1100

10. 5-Nucleotidase (dTMP), EC 3.1.3.35, 3.1.3.5, 3.1.3.89
   H2O + NMN => phosphate + N-Ribosylnicotinamide  (cytosol)
   Genes: ERR1022371.contigs.RAST.CDS.2456